One subsystem of Staphylococcus_aureus_subsp._aureus_Mu50_SEED_model (yw595/SEED), a genome-scale metabolic model of Staphylococcus aureus subsp. aureus Mu50: 10 reactions and 9 genes.
The model file names no subsystems; reactions are grouped by the subsystem or pathway that their identifiers have in BiGG, VMH, KEGG or MetaCyc, so a group may be only a fragment of its pathway.

1. (R)-Mevalonate:NADP+ oxidoreductase (CoA acylating), EC 1.1.1.34
   2 NADPH + 2 H+ + HMG-CoA => 2 NADP + CoA + Mevalonic acid  (cytosol)
   Genes: peg.2545

2. ATP:(R)-mevalonate 5-phosphotransferase, EC 2.7.1.36
   ATP + Mevalonic acid <=> ADP + 5-phosphomevalonate  (cytosol)
   Genes: peg.590

3. ATP:(R)-5-phosphomevalonate phosphotransferase, EC 2.7.4.2
   ATP + 5-phosphomevalonate <=> ADP + 5-diphosphomevalonate  (cytosol)
   Genes: peg.592

4. ATP:(R)-5-diphosphomevalonate carboxy-lyase (dehydrating), EC 4.1.1.33
   ATP + 5-diphosphomevalonate => ADP + Phosphate + CO2 + Isopentenyldiphosphate  (cytosol)
   Genes: peg.591

5. Isopentenyl-diphosphate delta3-delta2-isomerase, EC 5.3.3.2
   Isopentenyldiphosphate <=> DMAPP  (cytosol)
   Genes: peg.2346

6. Dimethylallyl-diphosphate:isopentenyl-diphosphate, EC 2.5.1.10
   Isopentenyldiphosphate + DMAPP => PPi + Geranyldiphosphate  (cytosol)
   Genes: peg.1521

7. Geranyl-diphosphate:isopentenyl-diphosphate geranyltrans-transferase, EC 2.5.1.10
   Isopentenyldiphosphate + Geranyldiphosphate => PPi + Farnesyldiphosphate  (cytosol)
   Genes: peg.1521

8. trans,trans-Farnesyl-diphosphate:isopentenyl-diphosphate, EC 2.5.1.29
   Isopentenyldiphosphate + Farnesyldiphosphate => PPi + Geranylgeranyl diphosphate  (cytosol)
   Genes: peg.1470

9. di-trans,poly-cis-Decaprenyl-diphosphate:isopentenyl-diphosphate, EC 2.5.1.31
   7 Isopentenyldiphosphate + trans,trans,cis-Geranylgeranyl diphosphate => 7 PPi + Bactoprenyl diphosphate  (cytosol)
   Genes: peg.1260

10. ATP: 4-(Cytidine 5'-diphospho)-2-C-methyl-D-erythritol, EC 2.7.1.148
   ATP + 4--cytidine5-diphospho-2-C-methyl-D-erythritol <=> ADP + 2-phospho-4--cytidine5-diphospho-2-C-methyl-D-erythritol  (cytosol)
   Genes: peg.495

Genes: peg.2346, peg.591, peg.1470, peg.2545, peg.495, peg.1521, peg.1260, peg.592, peg.590

Subsystem: Terpenoid backbone biosynthesis